MetaCyc:L-arginine biosynthesis I (via L-ornithine) in an organism or community that the file does not name
Subsystem of Model Exported from COBRA Toolbox (emilpaulitz/PCM), a genome-scale metabolic model of an organism or community that the file does not name. It holds 6 reactions and 5 genes.

1. CBP synthase (CBPS_h), EC 6.3.5.5
   H2O, water + 2 Adenosine 5-triphosphate + Glutamine + Bicarbonate -> 2 Adenosine 5-diphosphate + Orthophosphate + Glutamate + 2 H+, proton + Carbamoyl phosphate  (chloroplast)
   Genes: ATBla_1_1G36610 and ATBla_1_3G36820

2. 2-(Nomega-L-arginino)succinate arginine-lyase (fumarate-forming) (reversible) (R01086_REV), EC 4.3.2.1
   L-Arginine + 2 H+, proton + Fumarate -> N-(L-Arginino)succinate  (chloroplast)
   Genes: ATBla_1_5G19280

3. 2-(Nomega-L-arginino)succinate arginine-lyase (fumarate-forming) (R01086), EC 4.3.2.1
   N-(L-Arginino)succinate -> L-Arginine + 2 H+, proton + Fumarate  (chloroplast)
   Genes: ATBla_1_5G19280

4. Carbamoyl-phosphate:L-ornithine carbamoyltransferase (R01398), EC 2.1.3.3
   L-Ornithine + Carbamoyl phosphate -> Orthophosphate + L-Citrulline  (chloroplast)
   Genes: ATBla_1_1G67410

5. Carbamoyl-phosphate:L-ornithine carbamoyltransferase (reversible) (R01398_REV), EC 2.1.3.3
   Orthophosphate + L-Citrulline -> L-Ornithine + Carbamoyl phosphate  (chloroplast)
   Genes: ATBla_1_1G67410

6. L-Citrulline:L-aspartate ligase (AMP-forming) (R01954), EC 6.3.4.5
   Adenosine 5-triphosphate + Aspartate + L-Citrulline -> Adenosine 5-monophosphate + Diphosphate, Pyrophosphate + N-(L-Arginino)succinate  (chloroplast)
   Genes: ATBla_1_4G31680